A KEGG organism pathway
Organism: Burkholderia humptydooensis MSMB43 (Prokaryotes > Bacteria > Betaproteobacteria > Burkholderia)
The steps and any description are KEGG's general ones. This genome's genes are matched to them by orthology.

## Reaction sequence 1
1) Pyruvate => (S)-2-Acetolactate. (S)-2-Acetolactate + CO2 <=> 2 Pyruvate (R00226, EC 2.2.1.6). Catalysed by acetolactate synthase I/II/III large subunit: AQ610_00755, AQ610_13185, AQ610_26150, AQ610_29855; acetolactate synthase I/III small subunit: AQ610_13180.
2) (S)-2-Acetolactate <=> 3-Hydroxy-3-methyl-2-oxobutanoic acid (R05071, EC 1.1.1.86). Catalysed by ketol-acid reductoisomerase: AQ610_13175.
3) 3-Hydroxy-3-methyl-2-oxobutanoic acid <=> (R)-2,3-Dihydroxy-3-methylbutanoate. (R)-2,3-Dihydroxy-3-methylbutanoate + NADP+ <=> 3-Hydroxy-3-methyl-2-oxobutanoic acid + NADPH + H+ (R04440, EC 1.1.1.86). Catalysed by ketol-acid reductoisomerase: AQ610_13175.
- Alternative to steps 2-3: (S)-2-Acetolactate => (R)-2,3-Dihydroxy-3-methylbutanoate. (R)-2,3-Dihydroxy-3-methylbutanoate + NADP+ <=> (S)-2-Acetolactate + NADPH + H+ (R04439, EC 1.1.1.86). Catalysed by ketol-acid reductoisomerase: AQ610_13175.
4) (R)-2,3-Dihydroxy-3-methylbutanoate => 3-Methyl-2-oxobutanoic acid. (R)-2,3-Dihydroxy-3-methylbutanoate <=> 3-Methyl-2-oxobutanoic acid + H2O (R04441, EC 4.2.1.9). Catalysed by dihydroxy-acid dehydratase: AQ610_14290.
5) 3-Methyl-2-oxobutanoic acid => L-Valine. L-Valine + 2-Oxoglutarate <=> 3-Methyl-2-oxobutanoic acid + L-Glutamate (R01214, EC 2.6.1.42). Catalysed by branched-chain amino acid aminotransferase: AQ610_15145, AQ610_29495.
6) New starting compound: 2-Oxobutanoate => (S)-2-Aceto-2-hydroxybutanoate. Pyruvate + 2-Oxobutanoate <=> (S)-2-Aceto-2-hydroxybutanoate + CO2 (R08648, EC 2.2.1.6). Catalysed by acetolactate synthase I/II/III large subunit: AQ610_00755, AQ610_13185, AQ610_26150, AQ610_29855; acetolactate synthase I/III small subunit: AQ610_13180.
7) (S)-2-Aceto-2-hydroxybutanoate <=> (R)-3-Hydroxy-3-methyl-2-oxopentanoate (R05069, EC 1.1.1.86). Catalysed by ketol-acid reductoisomerase: AQ610_13175.
8) (R)-3-Hydroxy-3-methyl-2-oxopentanoate <=> (R)-2,3-Dihydroxy-3-methylpentanoate. (R)-2,3-Dihydroxy-3-methylpentanoate + NADP+ <=> (R)-3-Hydroxy-3-methyl-2-oxopentanoate + NADPH + H+ (R05068, EC 1.1.1.86). Catalysed by ketol-acid reductoisomerase: AQ610_13175.
9) (R)-2,3-Dihydroxy-3-methylpentanoate => (S)-3-Methyl-2-oxopentanoic acid. (R)-2,3-Dihydroxy-3-methylpentanoate <=> (S)-3-Methyl-2-oxopentanoic acid + H2O (R05070, EC 4.2.1.9). Catalysed by dihydroxy-acid dehydratase: AQ610_14290.
10) (S)-3-Methyl-2-oxopentanoic acid => L-Isoleucine. L-Isoleucine + 2-Oxoglutarate <=> (S)-3-Methyl-2-oxopentanoic acid + L-Glutamate (R02199, EC 2.6.1.42). Catalysed by branched-chain amino acid aminotransferase: AQ610_15145, AQ610_29495.

## Reaction sequence 2
1) 3-Methyl-2-oxobutanoic acid + Acetyl-CoA => alpha-Isopropylmalate. alpha-Isopropylmalate + CoA <=> Acetyl-CoA + 3-Methyl-2-oxobutanoic acid + H2O (R01213, EC 2.3.3.13). Catalysed by 2-isopropylmalate synthase: AQ610_13160, AQ610_16225.
2) alpha-Isopropylmalate <=> (2R,3S)-3-Isopropylmalate. alpha-Isopropylmalate <=> 2-Isopropylmaleate + H2O (R03968, EC 4.2.1.33). Catalysed by 3-isopropylmalate/(R)-2-methylmalate dehydratase large subunit: AQ610_22100; 3-isopropylmalate/(R)-2-methylmalate dehydratase small subunit: AQ610_22110. Then: (2R,3S)-3-Isopropylmalate <=> 2-Isopropylmaleate + H2O (R04001, EC 4.2.1.33). Catalysed by 3-isopropylmalate/(R)-2-methylmalate dehydratase large subunit: AQ610_22100; 3-isopropylmalate/(R)-2-methylmalate dehydratase small subunit: AQ610_22110.
3) (2R,3S)-3-Isopropylmalate => 4-Methyl-2-oxopentanoate. (2R,3S)-3-Isopropylmalate + NAD+ <=> (2S)-2-Isopropyl-3-oxosuccinate + NADH + H+ (R04426, EC 1.1.1.85). Catalysed by 3-isopropylmalate dehydrogenase: AQ610_22115. Then: 4-Methyl-2-oxopentanoate + CO2 <=> (2S)-2-Isopropyl-3-oxosuccinate (R01652). Non-enzymatic.

## Reaction sequence 3 (genes listed for only part of it)
1) Pyruvate => (R)-2-Methylmalate. Reaction R07399. No gene is listed for this step.
2) (R)-2-Methylmalate => 2-Methylmaleate. (R)-2-Methylmalate <=> 2-Methylmaleate + H2O (R03896, EC 4.2.1.35). Catalysed by 3-isopropylmalate/(R)-2-methylmalate dehydratase large subunit: AQ610_22100; 3-isopropylmalate/(R)-2-methylmalate dehydratase small subunit: AQ610_22110.
3) 2-Methylmaleate => D-erythro-3-Methylmalate. 2-Methylmaleate + H2O <=> D-erythro-3-Methylmalate (R03898, EC 4.2.1.35). Catalysed by 3-isopropylmalate/(R)-2-methylmalate dehydratase large subunit: AQ610_22100; 3-isopropylmalate/(R)-2-methylmalate dehydratase small subunit: AQ610_22110.
4) D-erythro-3-Methylmalate => 2-Oxobutanoate. 2-Oxobutanoate + CO2 + NADH + H+ <=> D-erythro-3-Methylmalate + NAD+ (R00994, EC 1.1.1.85). Catalysed by 3-isopropylmalate dehydrogenase: AQ610_22115.

## Further reactions
- L-Threonine => 2-Oxobutanoate. L-Threonine <=> 2-Oxobutanoate + Ammonia (R00996, EC 4.3.1.19). Catalysed by threonine dehydratase: AQ610_07750, AQ610_15805, AQ610_24395.
- 3-Methyl-2-oxobutanoic acid <=> L-Valine. L-Valine + Pyruvate <=> 3-Methyl-2-oxobutanoic acid + L-Alanine (R01215, EC 2.6.1.66). Catalysed by alanine-synthesizing transaminase: AQ610_08250.
- L-Leucine <=> 4-Methyl-2-oxopentanoate. L-Leucine + 2-Oxoglutarate <=> 4-Methyl-2-oxopentanoate + L-Glutamate (R01090, EC 2.6.1.42). Catalysed by branched-chain amino acid aminotransferase: AQ610_15145, AQ610_29495.

The pathway described above: Valine, leucine and isoleucine biosynthesis - Burkholderia humptydooensis MSMB43
KEGG pathway bud00290
Class: Metabolism > Amino acid metabolism

## Modules complete in this genome
- Valine/isoleucine biosynthesis, pyruvate => valine / 2-oxobutanoate => isoleucine (M00019)
- Isoleucine biosynthesis, threonine => 2-oxobutanoate => isoleucine (M00570)
- Leucine biosynthesis, 2-oxoisovalerate => 2-oxoisocaproate (M00432)
